A KEGG organism pathway
Organism: Billgrantia tianxiuensis (Prokaryotes > Bacteria > other Gammaproteobacteria > Billgrantia)
Derived from the reference map by orthology, which does not show that the pathway is active here.
Only part of this genome's gene assignments is listed here.

Reaction sequence 1
1) Pyruvate => (S)-2-Acetolactate. (S)-2-Acetolactate + CO2 <=> 2 Pyruvate (R00226, EC 2.2.1.6). Catalysed by acetolactate synthase I/II/III large subunit: EKK97_05965, EKK97_11250, EKK97_19710; acetolactate synthase I/III small subunit: ilvN (EKK97_20715).
2) (S)-2-Acetolactate <=> 3-Hydroxy-3-methyl-2-oxobutanoic acid (R05071, EC 1.1.1.86). Catalysed by ketol-acid reductoisomerase: ilvC (EKK97_20705).
3) 3-Hydroxy-3-methyl-2-oxobutanoic acid => (R)-2,3-Dihydroxy-3-methylbutanoate. (R)-2,3-Dihydroxy-3-methylbutanoate + NADP+ <=> 3-Hydroxy-3-methyl-2-oxobutanoic acid + NADPH + H+ (R04440, EC 1.1.1.86). Catalysed by ketol-acid reductoisomerase: ilvC.
  Alternative to steps 2-3: (S)-2-Acetolactate => (R)-2,3-Dihydroxy-3-methylbutanoate. (R)-2,3-Dihydroxy-3-methylbutanoate + NADP+ <=> (S)-2-Acetolactate + NADPH + H+ (R04439, EC 1.1.1.86). Catalysed by ketol-acid reductoisomerase: ilvC.
4) (R)-2,3-Dihydroxy-3-methylbutanoate => 3-Methyl-2-oxobutanoic acid. (R)-2,3-Dihydroxy-3-methylbutanoate <=> 3-Methyl-2-oxobutanoic acid + H2O (R04441, EC 4.2.1.9). Catalysed by dihydroxy-acid dehydratase: EKK97_17150, ilvD (EKK97_18925).
5) 3-Methyl-2-oxobutanoic acid <=> L-Valine. L-Valine + 2-Oxoglutarate <=> 3-Methyl-2-oxobutanoic acid + L-Glutamate (R01214, EC 2.6.1.42). Catalysed by branched-chain amino acid aminotransferase: EKK97_10125, EKK97_20125.
6) New starting compound: 2-Oxobutanoate => (S)-2-Aceto-2-hydroxybutanoate. Pyruvate + 2-Oxobutanoate <=> (S)-2-Aceto-2-hydroxybutanoate + CO2 (R08648, EC 2.2.1.6). Catalysed by acetolactate synthase I/II/III large subunit: EKK97_05965, EKK97_11250, EKK97_19710; acetolactate synthase I/III small subunit: ilvN.
7) (S)-2-Aceto-2-hydroxybutanoate <=> (R)-3-Hydroxy-3-methyl-2-oxopentanoate (R05069, EC 1.1.1.86). Catalysed by ketol-acid reductoisomerase: ilvC.
8) (R)-3-Hydroxy-3-methyl-2-oxopentanoate => (R)-2,3-Dihydroxy-3-methylpentanoate. (R)-2,3-Dihydroxy-3-methylpentanoate + NADP+ <=> (R)-3-Hydroxy-3-methyl-2-oxopentanoate + NADPH + H+ (R05068, EC 1.1.1.86). Catalysed by ketol-acid reductoisomerase: ilvC.
9) (R)-2,3-Dihydroxy-3-methylpentanoate => (S)-3-Methyl-2-oxopentanoic acid. (R)-2,3-Dihydroxy-3-methylpentanoate <=> (S)-3-Methyl-2-oxopentanoic acid + H2O (R05070, EC 4.2.1.9). Catalysed by dihydroxy-acid dehydratase: EKK97_17150, ilvD.
10) (S)-3-Methyl-2-oxopentanoic acid <=> L-Isoleucine. L-Isoleucine + 2-Oxoglutarate <=> (S)-3-Methyl-2-oxopentanoic acid + L-Glutamate (R02199, EC 2.6.1.42). Catalysed by branched-chain amino acid aminotransferase: EKK97_10125, EKK97_20125.

Reaction sequence 2
1) Oxaloacetate + Acetyl-CoA => Citrate. Citrate + CoA <=> Acetyl-CoA + H2O + Oxaloacetate (R00351, EC 2.3.3.1, 2.3.3.5). Catalysed by citrate synthase: gltA (EKK97_07610); 2-methylcitrate synthase: EKK97_15990.
2) Citrate => Isocitrate. Citrate <=> cis-Aconitate + H2O (R01325, EC 4.2.1.3). Catalysed by aconitate hydratase: acnA (EKK97_02940), EKK97_19035. Then: Isocitrate <=> cis-Aconitate + H2O (R01900, EC 4.2.1.3). Catalysed by aconitate hydratase: acnA, EKK97_19035. Alternatively: Citrate <=> Isocitrate (R01324, EC 4.2.1.3). Catalysed by aconitate hydratase: acnA, EKK97_19035.
3) Isocitrate => 2-Oxoglutarate. Isocitrate + NADP+ <=> Oxalosuccinate + NADPH + H+ (R01899, EC 1.1.1.42). Catalysed by isocitrate dehydrogenase: EKK97_07910, EKK97_07915. Then: Oxalosuccinate <=> 2-Oxoglutarate + CO2 (R00268, EC 1.1.1.42). Catalysed by isocitrate dehydrogenase: EKK97_07910, EKK97_07915. Alternatively: Isocitrate + NADP+ <=> 2-Oxoglutarate + CO2 + NADPH + H+ (R00267, EC 1.1.1.42). Catalysed by isocitrate dehydrogenase: EKK97_07910, EKK97_07915.

Reaction sequence 3
1) L-Glutamate => N-Acetyl-L-glutamate. Acetyl-CoA + L-Glutamate <=> CoA + N-Acetyl-L-glutamate (R00259, EC 2.3.1.1). Catalysed by glutamate N-acetyltransferase / amino-acid N-acetyltransferase: argJ (EKK97_08550); amino-acid N-acetyltransferase: EKK97_03605.
2) N-Acetyl-L-glutamate => N-Acetyl-L-glutamate 5-phosphate. ATP + N-Acetyl-L-glutamate <=> ADP + N-Acetyl-L-glutamate 5-phosphate (R02649, EC 2.7.2.8). Catalysed by acetylglutamate kinase: argB (EKK97_02865).
3) N-Acetyl-L-glutamate 5-phosphate => N-Acetyl-L-glutamate 5-semialdehyde. N-Acetyl-L-glutamate 5-semialdehyde + Orthophosphate + NADP+ <=> N-Acetyl-L-glutamate 5-phosphate + NADPH + H+ (R03443, EC 1.2.1.38). Catalysed by N-acetyl-gamma-glutamyl-phosphate reductase: EKK97_23315.
4) N-Acetyl-L-glutamate 5-semialdehyde => N-Acetylornithine. N-Acetylornithine + 2-Oxoglutarate <=> N-Acetyl-L-glutamate 5-semialdehyde + L-Glutamate (R02283, EC 2.6.1.11). Catalysed by acetylornithine/N-succinyldiaminopimelate aminotransferase: EKK97_19625.
5) N-Acetylornithine => L-Ornithine. N-Acetylornithine + H2O <=> Acetate + L-Ornithine (R00669, EC 3.5.1.16). Catalysed by acetylornithine deacetylase: argE (EKK97_06960), EKK97_08295. Alternatively: N-Acetylornithine + L-Glutamate <=> L-Ornithine + N-Acetyl-L-glutamate (R02282, EC 2.3.1.35). Catalysed by glutamate N-acetyltransferase / amino-acid N-acetyltransferase: argJ.

Reaction sequence 4
1) 3-Methyl-2-oxobutanoic acid + Acetyl-CoA => alpha-Isopropylmalate. alpha-Isopropylmalate + CoA <=> Acetyl-CoA + 3-Methyl-2-oxobutanoic acid + H2O (R01213, EC 2.3.3.13). Catalysed by 2-isopropylmalate synthase: leuA (EKK97_16540).
2) alpha-Isopropylmalate => (2R,3S)-3-Isopropylmalate. alpha-Isopropylmalate <=> 2-Isopropylmaleate + H2O (R03968, EC 4.2.1.33). Catalysed by 3-isopropylmalate/(R)-2-methylmalate dehydratase large subunit: leuC (EKK97_14340); 3-isopropylmalate/(R)-2-methylmalate dehydratase small subunit: leuD (EKK97_14335). Then: (2R,3S)-3-Isopropylmalate <=> 2-Isopropylmaleate + H2O (R04001, EC 4.2.1.33). Catalysed by 3-isopropylmalate/(R)-2-methylmalate dehydratase large subunit: leuC; 3-isopropylmalate/(R)-2-methylmalate dehydratase small subunit: leuD.
3) (2R,3S)-3-Isopropylmalate => 4-Methyl-2-oxopentanoate. (2R,3S)-3-Isopropylmalate + NAD+ <=> (2S)-2-Isopropyl-3-oxosuccinate + NADH + H+ (R04426, EC 1.1.1.85). Catalysed by 3-isopropylmalate dehydrogenase: leuB (EKK97_14330). Then: 4-Methyl-2-oxopentanoate + CO2 <=> (2S)-2-Isopropyl-3-oxosuccinate (R01652). Non-enzymatic.

Reaction sequence 5
1) L-Aspartate => 4-Phospho-L-aspartate. ATP + L-Aspartate <=> ADP + 4-Phospho-L-aspartate (R00480, EC 2.7.2.4). Catalysed by aspartate kinase: EKK97_03325, EKK97_22225.
2) 4-Phospho-L-aspartate => L-Aspartate 4-semialdehyde. L-Aspartate 4-semialdehyde + Orthophosphate + NADP+ <=> 4-Phospho-L-aspartate + NADPH + H+ (R02291, EC 1.2.1.11). Catalysed by aspartate-semialdehyde dehydrogenase: asd (EKK97_14305).
3) L-Aspartate 4-semialdehyde => L-2,4-Diaminobutanoate. L-Glutamate + L-Aspartate 4-semialdehyde <=> 2-Oxoglutarate + L-2,4-Diaminobutanoate (R06977, EC 2.6.1.76). Catalysed by diaminobutyrate-2-oxoglutarate transaminase: ectB (EKK97_11950).
4) L-2,4-Diaminobutanoate => N(gamma)-Acetyldiaminobutyrate. L-2,4-Diaminobutanoate + Acetyl-CoA <=> N(gamma)-Acetyldiaminobutyrate + CoA (R06978, EC 2.3.1.178). Catalysed by L-2,4-diaminobutyric acid acetyltransferase: ectA (EKK97_11955).
5) N(gamma)-Acetyldiaminobutyrate => Ectoine. N(gamma)-Acetyldiaminobutyrate <=> H2O + Ectoine (R06979, EC 4.2.1.108). Catalysed by L-ectoine synthase: EKK97_11945.

Reaction sequence 6 (genes listed for only part of it)
1) Pyruvate => (R)-2-Methylmalate. Reaction R07399.
2) (R)-2-Methylmalate => 2-Methylmaleate. (R)-2-Methylmalate <=> 2-Methylmaleate + H2O (R03896, EC 4.2.1.35). Catalysed by 3-isopropylmalate/(R)-2-methylmalate dehydratase large subunit: leuC; 3-isopropylmalate/(R)-2-methylmalate dehydratase small subunit: leuD.
3) 2-Methylmaleate => D-erythro-3-Methylmalate. 2-Methylmaleate + H2O <=> D-erythro-3-Methylmalate (R03898, EC 4.2.1.35). Catalysed by 3-isopropylmalate/(R)-2-methylmalate dehydratase large subunit: leuC; 3-isopropylmalate/(R)-2-methylmalate dehydratase small subunit: leuD.
4) D-erythro-3-Methylmalate => 2-Oxobutanoate. 2-Oxobutanoate + CO2 + NADH + H+ <=> D-erythro-3-Methylmalate + NAD+ (R00994, EC 1.1.1.85). Catalysed by 3-isopropylmalate dehydrogenase: leuB.

Further reactions
  Links 2-Oxoglutarate + L-Phenylalanine and L-Glutamate + Phenylpyruvate. L-Phenylalanine + 2-Oxoglutarate <=> Phenylpyruvate + L-Glutamate (R00694, EC 2.6.1.1). Catalysed by aspartate aminotransferase: EKK97_14185.
  Links 2-Oxoglutarate + L-Tyrosine and L-Glutamate + 3-(4-Hydroxyphenyl)pyruvate. L-Tyrosine + 2-Oxoglutarate <=> 3-(4-Hydroxyphenyl)pyruvate + L-Glutamate (R00734, EC 2.6.1.1). Catalysed by aspartate aminotransferase: EKK97_14185.
  2-Oxoglutarate => Succinyl-CoA. 2-Oxoglutarate + CoA + NAD+ <=> Succinyl-CoA + CO2 + NADH + H+ (R08549, EC 1.2.1.105). Catalysed by dihydrolipoyl dehydrogenase: lpdA (EKK97_07645).
  2-Oxoadipate => Glutaryl-CoA. 2-Oxoadipate + CoA + NAD+ <=> Glutaryl-CoA + CO2 + NADH + H+ (R01933, EC 1.2.1.-). Catalysed by dihydrolipoyl dehydrogenase: lpdA.
  Pyruvate => Acetyl-CoA. Pyruvate + CoA + NAD+ <=> Acetyl-CoA + CO2 + NADH + H+ (R00209, EC 1.2.1.104). Catalysed by pyruvate dehydrogenase E1 component: aceE (EKK97_05205); dihydrolipoyl dehydrogenase: lpdA; pyruvate dehydrogenase E2 component (dihydrolipoyllysine-residue acetyltransferase): EKK97_05210, EKK97_09940.
  3-Methyl-2-oxobutanoic acid => 2-Methylpropanoyl-CoA. 3-Methyl-2-oxobutanoic acid + CoA + NAD+ <=> 2-Methylpropanoyl-CoA + CO2 + NADH + H+ (R01210, EC 1.2.1.25). Catalysed by 2-oxoisovalerate dehydrogenase E1 component subunit alpha: EKK97_11485; 2-oxoisovalerate dehydrogenase E1 component subunit beta: EKK97_11490; dihydrolipoyl dehydrogenase: lpdA; 2-oxoisovalerate dehydrogenase E2 component (dihydrolipoyl transacylase): EKK97_11495.
  2-Oxobutanoate <=> (S)-2-Aminobutanoate. (S)-2-Aminobutanoate + 2-Oxoglutarate <=> 2-Oxobutanoate + L-Glutamate (R10991, EC 2.6.1.42). Catalysed by branched-chain amino acid aminotransferase: EKK97_10125, EKK97_20125.
  (S)-3-Methyl-2-oxopentanoic acid => (S)-2-Methylbutanoyl-CoA. (S)-3-Methyl-2-oxopentanoic acid + CoA + NAD+ <=> (S)-2-Methylbutanoyl-CoA + CO2 + NADH + H+ (R03171, EC 1.2.1.25). Catalysed by 2-oxoisovalerate dehydrogenase E1 component subunit alpha: EKK97_11485; 2-oxoisovalerate dehydrogenase E1 component subunit beta: EKK97_11490; dihydrolipoyl dehydrogenase: lpdA; 2-oxoisovalerate dehydrogenase E2 component (dihydrolipoyl transacylase): EKK97_11495.
  Oxaloacetate <=> L-Aspartate. L-Aspartate + 2-Oxoglutarate <=> Oxaloacetate + L-Glutamate (R00355, EC 2.6.1.1). Catalysed by aspartate aminotransferase: EKK97_14185.
  alpha-Isopropylmalate => (2R,3S)-3-Isopropylmalate. (2R,3S)-3-Isopropylmalate <=> alpha-Isopropylmalate (R10170, EC 4.2.1.33). Catalysed by 3-isopropylmalate/(R)-2-methylmalate dehydratase large subunit: leuC; 3-isopropylmalate/(R)-2-methylmalate dehydratase small subunit: leuD.
  (2R,3S)-3-Isopropylmalate => 4-Methyl-2-oxopentanoate. (2R,3S)-3-Isopropylmalate + NAD+ <=> 4-Methyl-2-oxopentanoate + CO2 + NADH + H+ (R10052, EC 1.1.1.85). Catalysed by 3-isopropylmalate dehydrogenase: leuB.
  4-Methyl-2-oxopentanoate <=> L-Leucine. L-Leucine + 2-Oxoglutarate <=> 4-Methyl-2-oxopentanoate + L-Glutamate (R01090, EC 2.6.1.42). Catalysed by branched-chain amino acid aminotransferase: EKK97_10125, EKK97_20125.
  4-Methyl-2-oxopentanoate => 3-Methylbutanoyl-CoA. 4-Methyl-2-oxopentanoate + CoA + NAD+ <=> 3-Methylbutanoyl-CoA + CO2 + NADH + H+ (R01651, EC 1.2.1.25). Catalysed by 2-oxoisovalerate dehydrogenase E1 component subunit alpha: EKK97_11485; 2-oxoisovalerate dehydrogenase E1 component subunit beta: EKK97_11490; dihydrolipoyl dehydrogenase: lpdA; 2-oxoisovalerate dehydrogenase E2 component (dihydrolipoyl transacylase): EKK97_11495.
  L-Alanine <=> Pyruvate. L-Alanine + Glyoxylate <=> Pyruvate + Glycine (R00369, EC 2.6.1.44). Catalysed by alanine-glyoxylate transaminase / serine-glyoxylate transaminase / serine-pyruvate transaminase: EKK97_18435.
  2-(2'-Methylthio)ethylmalic acid <=> 3-(2'-Methylthio)ethylmalic acid (R08620, EC 4.2.1.170). Catalysed by 3-isopropylmalate/(R)-2-methylmalate dehydratase large subunit: leuC.
  Links 2-Oxo-5-methylthiopentanoic acid and Homomethionine. 2-Oxo-5-methylthiopentanoic acid + L-Amino acid <=> Homomethionine + 2-Oxo acid (R08622, EC 2.6.1.-). Catalysed by branched-chain amino acid aminotransferase: EKK97_10125, EKK97_20125.
  2-(3'-Methylthio)propylmalic acid <=> 3-(3'-Methylthio)propylmalic acid (R08624, EC 4.2.1.170). Catalysed by 3-isopropylmalate/(R)-2-methylmalate dehydratase large subunit: leuC.
  Links 2-Oxo-6-methylthiohexanoic acid and Dihomomethionine. 2-Oxo-6-methylthiohexanoic acid + L-Amino acid <=> Dihomomethionine + 2-Oxo acid (R08626, EC 2.6.1.-). Catalysed by branched-chain amino acid aminotransferase: EKK97_10125, EKK97_20125.
  2-(4'-Methylthio)butylmalic acid <=> 3-(4'-Methylthio)butylmalic acid (R08628, EC 4.2.1.170). Catalysed by 3-isopropylmalate/(R)-2-methylmalate dehydratase large subunit: leuC.
  2-(5'-Methylthio)pentylmalic acid <=> 3-(5'-Methylthio)pentylmalic acid (R08634, EC 4.2.1.170). Catalysed by 3-isopropylmalate/(R)-2-methylmalate dehydratase large subunit: leuC.
  2-(6'-Methylthio)hexylmalic acid <=> 3-(6'-Methylthio)hexylmalic acid (R08641, EC 4.2.1.170). Catalysed by 3-isopropylmalate/(R)-2-methylmalate dehydratase large subunit: leuC.
  2-(7'-Methylthio)heptylmalic acid <=> 3-(7'-Methylthio)heptylmalic acid (R08645, EC 4.2.1.170). Catalysed by 3-isopropylmalate/(R)-2-methylmalate dehydratase large subunit: leuC.

Name of this pathway: 2-Oxocarboxylic acid metabolism - Billgrantia tianxiuensis
KEGG pathway htx01210
Class: Pathway map

2-Oxocarboxylic acids, also called 2-oxo acids and alpha-keto acids, are the most elementary set of metabolites that includes pyruvate (2-oxopropanoate), 2-oxobutanoate, oxaloacetate (2-oxosuccinate) and 2-oxoglutarate. This diagram illustrates the architecture of chain extension and modification reaction modules for 2-oxocarboxylic acids. The chain extension module RM001 is a tricarboxylic pathway where acetyl-CoA derived carbon is used to extend the chain length by one. The chain modification modules RM002 (including RM032) and RM033, together with a reductive amination step (RC00006 or RC00036), generate basic and branched-chain amino acids, respectively. The modification module RM030 is used in the biosynthesis of glucosinolates, a class of plant secondary metabolites, for conversion to oxime followed by addition of thio-glucose moiety. Furthermore, the chain extension from 2-oxoadipate to 2-oxosuberate is followed by coenzyme B biosynthesis in methonogenic archaea.

Modules complete in this genome
  Valine/isoleucine biosynthesis, pyruvate => valine / 2-oxobutanoate => isoleucine (M00019)
  Ornithine biosynthesis, glutamate => ornithine (M00028)
  Ectoine biosynthesis, aspartate => ectoine (M00033)
  Citrate cycle, first carbon oxidation, oxaloacetate => 2-oxoglutarate (M00010)
  Leucine biosynthesis, 2-oxoisovalerate => 2-oxoisocaproate (M00432)
  Pyruvate oxidation, pyruvate => acetyl-CoA (M00307)
